(96) Exchange Reaction- Polyols in an organism or community that the file does not name
Subsystem of Model Exported from COBRA Toolbox (Porthmeus/MeMoMe), a genome-scale metabolic model of an organism or community that the file does not name. It holds 1 reaction.

Boundary reactions, extracellular space, leaves the system: Glycerol.